Lactobacillus kalixensis DSM 16043 (Bhagyasri20/ScRNA_seq): Cofactor and Prosthetic Group Biosynthesis
Organism: Lactobacillus kalixensis DSM 16043
43 reactions and 25 genes.
The model file names no subsystems; reactions are grouped by the subsystem or pathway that their identifiers have in BiGG, VMH, KEGG or MetaCyc, so a group may be only a fragment of its pathway.

1. Pyridoxal Kinase, EC 2.7.1.35
   ATP-energy + Pyridoxal -> ADP + H+ + Pyridoxal 5-phosphate  (cytosol)
   Genes: FC46_RS06275
   Rhea 10224, 10225; KEGG R00174; MetaNetX MNXR103361

2. Isopentenyl-Diphosphate D-Isomerase, EC 5.3.3.2
   Isopentenyl diphosphate + H+ <-> Dimethylallyl diphosphate  (cytosol)
   Genes: FC46_RS03900
   Rhea 23284, 23285; KEGG R01123; MetaNetX MNXR100796

3. Dimethylallyltranstransferase, EC 2.5.1.1
   Dimethylallyl diphosphate + Isopentenyl diphosphate -> Geranyl diphosphate + Diphosphate + H+  (cytosol)
   Genes: unknown gene and FC46_RS06385 and unknown genes
   Rhea 22408, 22409; KEGG R01658; MetaNetX MNXR97512

4. Geranyltranstransferase, EC 2.5.1.10
   Geranyl diphosphate + Isopentenyl diphosphate -> Farnesyl diphosphate + Diphosphate  (cytosol)
   Genes: unknown gene and FC46_RS06385 and unknown genes
   Rhea 19361, 19362; KEGG R02003; MetaNetX MNXR198625

5. Undecaprenyl diphosphate synthase, EC 2.5.1, 2.5.1.31, 2.5.1.
   Farnesyl diphosphate + 8 Isopentenyl diphosphate -> 8 Diphosphate + Undecaprenyl diphosphate  (cytosol)
   Genes: FC46_RS03580
   MetaNetX MNXR198829

6. Cobinamide adenyltransferase, EC 2.5.1.17
   ATP-energy + Cobinamide + H+ <-> Adenosyl cobinamide + Triphosphate(5-)  (cytosol)
   MetaNetX MNXR204382

7. Adenosyl cobinamide kinase, EC 2.7.1.156
   Adenosyl cobinamide + ATP-energy -> Adenosyl cobinamide phosphate + ADP + H+  (cytosol)
   MetaNetX MNXR204140

8. Adenosyl cobinamide phosphate guanyltransferase, EC 2.7.7.62
   Adenosyl cobinamide phosphate + GTP + H+ -> Adenosine-GDP-cobinamide + Diphosphate  (cytosol)
   MetaNetX MNXR204099

9. Adenosylcobalamin 5-phosphate synthase, EC 2.7.8.26
   Adenosine-GDP-cobinamide + N1-(alpha-D-ribosyl)-5,6-dimethylbenzimidazole -> Adenosylcobalamin + GMP + H+  (cytosol)
   MetaNetX MNXR204142

10. Nicotinate-nucleotide dimethylbenzimidazole phosphoribosyltransferase, EC 2.4.2.21
   5,6-Dimethylbenzimidazole + Nicotinate-D-ribonucleotide -> N1-(5-Phospho-alpha-D-ribosyl)-5,6-dimethylbenzimidazole + H+ + Nicotinate  (cytosol)
   Rhea 11196, 11197; KEGG R04148; MetaNetX MNXR101979

11. Alpha-ribazole 5-phosphate phosphatase, EC 3.1.3.73
   N1-(5-Phospho-alpha-D-ribosyl)-5,6-dimethylbenzimidazole + H2O -> phosphate + N1-(alpha-D-ribosyl)-5,6-dimethylbenzimidazole  (cytosol)
   Rhea 24456, 24457; KEGG R04594; MetaNetX MNXR104116

12. Oxygen Independent coproporphyrinogen-III oxidase, EC 1.3.98.3, 1.3.99.22
   2 S-Adenosyl-L-methionine + Coproporphyrinogen III -> 2 CO2 + 2 5-Deoxyadenosine + 2 L-methionine + Protoporphyrinogen IX  (cytosol)
   Rhea 15425, 15426; KEGG R06895; MetaNetX MNXR190830

13. 5-deoxyadenosine nuclosidase
   5-Deoxyadenosine + H2O -> 5-deoxyribose + Adenine  (cytosol)
   MetaNetX MNXR204032

14. 4-Hydroxy-L-threonine synthase, EC 4.2.3, 4.2.3.1
   H2O + O-Phospho-4-hydroxy-L-threonine -> 4-Hydroxy-L-threonine + phosphate  (cytosol)
   Genes: FC46_RS03720
   Rhea 30659, 30660; KEGG R05086; MetaNetX MNXR95024

15. Acyl-carrier protein synthase, EC 2.7.8.7
   Apoprotein [Acyl Carrier Protein] + CoA -> Acyl carrier protein + H+ + Adenosine 3,5-bismonophosphate(4-)  (cytosol)
   Genes: FC46_RS04930
   MetaNetX MNXR204126

16. Dihydrofolate synthase, EC 6.3.2.12, 6.3.2.17
   ATP-energy + Dihydropteroate + L-glutamate -> ADP + 7,8-Dihydrofolate + H+ + phosphate  (cytosol)
   Genes: FC46_RS01060 and FC46_RS01060
   Rhea 23584, 23585; KEGG R02237; MetaNetX MNXR140043

17. Dihydrofolate Reductase, EC 1.5.1.3
   7,8-Dihydrofolate + H+ + NADPH <-> NADP+ + 5,6,7,8-Tetrahydrofolate  (cytosol)
   Genes: FC46_RS04950 or FC46_RS06810
   Rhea 15009, 15010; KEGG R00939; MetaNetX MNXR190914

18. Dephospho Coenzyme A Kinase, EC 2.7.1.24
   ATP-energy + Dephospho-CoA -> ADP + CoA + H+  (cytosol)
   Genes: FC46_RS02105
   Rhea 18245, 18246; KEGG R00130; MetaNetX MNXR190944

19. 1-deoxy-D-xylulose 5-phosphate synthase, EC 2.2.1.7
   Glyceraldehyde 3-phosphate + H+ + Pyruvate -> CO2 + 1-deoxy-D-xylulose 5-phosphate  (cytosol)
   Genes: FC46_RS09025
   Rhea 12605, 12606; KEGG R05636; MetaNetX MNXR153417

20. Thiazole phosphate synthesis
   ATP-energy + L-cysteine + 1-deoxy-D-xylulose 5-phosphate + L-tyrosine -> 4-Hydroxy-benzyl alcohol + 4-Methyl-5-(2-phosphoethyl)-thiazole + L-alanine + AMP + CO2 + H2O + Diphosphate  (cytosol)
   Genes: unknown genes and FC46_RS00930 and unknown genes
   MetaNetX MNXR104858

21. Erythrose 4-phosphate dehydrogenase, EC 1.2.1.72
   D-Erythrose 4-phosphate + H2O + NAD+ <-> 4-Phospho-D-erythronate + 2 H+ + NADH  (cytosol)
   Genes: FC46_RS04590
   Rhea 12056, 12057; KEGG R01825; MetaNetX MNXR97842

22. Glutamyl-tRNA synthetase, EC 6.1.1, 6.1.1.17, 6.1.1.24
   ATP-energy + L-glutamate + TRNA (Glu) -> AMP + L-Glutamyl-tRNA(Glu) + Diphosphate  (cytosol)
   Genes: FC46_RS01560
   MetaNetX MNXR204958

23. GTP diphosphokinase, EC 2.7.6.5
   ATP-energy + GTP -> AMP + Guanosine 3-diphosphate 5-triphosphate + H+  (cytosol)
   Genes: FC46_RS03665 or (FC46_RS00595 or FC46_RS05270)
   Rhea 22088, 22089; KEGG R00429; MetaNetX MNXR188173

24. Hydroxybenzoate octaprenyltransferase, EC 2.5.1.39
   4-hydroxybenzoate + All-trans-Octaprenyl diphosphate -> 3-Octaprenyl-4-hydroxybenzoate + Diphosphate + H+  (cytosol)
   MetaNetX MNXR195450

25. Octaprenyl-hydroxybenzoate decarboxylase, EC 4.1.1.98
   3-Octaprenyl-4-hydroxybenzoate + H+ -> 2-Octaprenylphenol + CO2  (cytosol)
   Genes: FC46_RS09385
   MetaNetX MNXR195536

26. 2-Octaprenylphenol hydroxylase (anaerobic)
   2-Octaprenylphenol + 2 ATP-energy + 3 H2O + NAD+ -> 2-Octaprenyl-6-hydroxyphenol + 2 ADP + 3 H+ + NADH + 2 phosphate  (cytosol)
   MetaNetX MNXR195541

27. 2-octaprenyl-6-hydroxyphenol methylase, EC 2.1.1.222
   2-Octaprenyl-6-hydroxyphenol + S-Adenosyl-L-methionine -> 2-Octaprenyl-6-methoxyphenol + S-Adenosyl-L-homocysteine + H+  (cytosol)
   MetaNetX MNXR198498

28. 2-octaprenyl-6-methoxyphenol hydroxylase (anaerobic)
   2-Octaprenyl-6-methoxyphenol + 2 ATP-energy + 3 H2O + NAD+ -> 2-Octaprenyl-6-methoxy-1,4-benzoquinol + 2 ADP + 3 H+ + NADH + 2 phosphate  (cytosol)
   MetaNetX MNXR197338

29. 2-Octaprenyl-6-methoxy-benzoquinol methylase, EC 2.1.1.201
   2-Octaprenyl-6-methoxy-1,4-benzoquinol + S-Adenosyl-L-methionine -> 2-Octaprenyl-3-methyl-6-methoxy- 1,4-benzoquinol + S-Adenosyl-L-homocysteine + H+  (cytosol)
   MetaNetX MNXR198536

30. 2-Octaprenyl-3-methyl-6-methoxy-1,4-benzoquinol hydroxylase (anaerobic)
   2-Octaprenyl-3-methyl-6-methoxy- 1,4-benzoquinol + 2 ATP-energy + 3 H2O + NAD+ -> 2-Octaprenyl-3-methyl-5-hydroxy-6-methoxy-1,4-benzoquinol + 2 ADP + 3 H+ + NADH + 2 phosphate  (cytosol)
   MetaNetX MNXR151721

31. 3-Dimethylubiquinonol 3-methyltransferase, EC 2.1.1.64
   2-Octaprenyl-3-methyl-5-hydroxy-6-methoxy-1,4-benzoquinol + S-Adenosyl-L-methionine -> S-Adenosyl-L-homocysteine + H+ + Ubiquinol-8  (cytosol)
   MetaNetX MNXR198572

32. Hydroxymethylpyrimidine kinase (ATP), EC 2.7.1.49
   4-Amino-5-hydroxymethyl-2-methylpyrimidine + ATP-energy -> 4-Amino-2-methyl-5-phosphomethylpyrimidine + ADP + H+  (cytosol)
   Genes: FC46_RS08680
   MetaNetX MNXR205031

33. Phosphomethylpyrimidine kinase, EC 2.7.4.7
   4-Amino-2-methyl-5-phosphomethylpyrimidine + ATP-energy -> 2-Methyl-4-amino-5-hydroxymethylpyrimidine diphosphate + ADP  (cytosol)
   Genes: FC46_RS08680
   MetaNetX MNXR206408

34. NAD Kinase, EC 2.7.1.23
   ATP-energy + NAD+ -> ADP + H+ + NADP+  (cytosol)
   Genes: FC46_RS07010 or FC46_RS00600
   Rhea 18629, 18630; KEGG R00104; MetaNetX MNXR101882

35. NAD synthase (nh3), EC 6.3.1.5, 6.3.5.1
   ATP-energy + Deamino-NAD+ + Ammonium -> AMP + H+ + NAD+ + Diphosphate  (cytosol)
   Genes: FC46_RS00165
   MetaNetX MNXR205545

36. Pantothenate Kinase, EC 2.7.1.33
   ATP-energy + (R)-Pantothenate -> D-4-Phosphopantothenate + ADP + H+  (cytosol)
   Genes: FC46_RS04435
   Rhea 16373, 16374; KEGG R03018; MetaNetX MNXR103050

37. (R)-4-Phosphopantothenate:L-Cysteine Ligase Ec:6.3.2.5
   D-4-Phosphopantothenate + CTP + L-cysteine -> N-((R)-4-Phosphopantothenoyl)-L-cysteine + CMP + Diphosphate  (cytosol)
   Genes: FC46_RS04765
   Rhea 19397, 19398; KEGG R04231; MetaNetX MNXR188696

38. Phosphopantothenoylcysteine Decarboxylase, EC 4.1.1.36
   N-((R)-4-Phosphopantothenoyl)-L-cysteine + H+ -> CO2 + Pantetheine 4-phosphate  (cytosol)
   Genes: FC46_RS04765 and FC46_RS04765
   Rhea 16793, 16794; KEGG R03269; MetaNetX MNXR103098

39. Riboflavin Kinase, EC 2.7.1.26
   ATP-energy + Riboflavin -> ADP + FMN + H+  (cytosol)
   Genes: FC46_RS03520 and FC46_RS03520
   KEGG R00549; MetaNetX MNXR198808

40. FMN Adenylyltransferase, EC 2.7.7.2
   ATP-energy + FMN -> FAD + Diphosphate  (cytosol)
   Genes: FC46_RS03520 and FC46_RS03520
   KEGG R00161; MetaNetX MNXR198814

41. 1,4-dihydroxy-2-naphthoate octaprenyltransferase, EC 2.5.1.74
   1,4-Dihydroxy-2-naphthoate + All-trans-Octaprenyl diphosphate -> 2-Demethylmenaquinol 8 + CO2 + Diphosphate  (cytosol)
   MetaNetX MNXR198927

42. Pyridoxamine Kinase, EC 2.7.1.35
   ATP-energy + Pyridoxamine -> ADP + H+ + Pyridoxamine 5-phosphate  (cytosol)
   Genes: FC46_RS06275
   Rhea 25104, 25105; KEGG R02493; MetaNetX MNXR103357

43. Pyridoxine Kinase, EC 2.7.1.35
   ATP-energy + Pyridoxine -> ADP + H+ + Pyridoxine 5-phosphate  (cytosol)
   Genes: FC46_RS06275
   Rhea 25108, 25109; KEGG R01909; MetaNetX MNXR103362

Genes: FC46_RS06275, FC46_RS03900, FC46_RS03720, FC46_RS04930, FC46_RS04950, FC46_RS06810, FC46_RS01060, FC46_RS06385, FC46_RS02105, FC46_RS09025, FC46_RS04590, FC46_RS03520, FC46_RS01560, FC46_RS03665, FC46_RS00595, FC46_RS05270, FC46_RS08680, FC46_RS07010, FC46_RS00600, FC46_RS00165, FC46_RS09385, FC46_RS04435, FC46_RS04765, FC46_RS00930, FC46_RS03580